Exchange and demand reactions in Dialister invisus (metagenomic species pangenome msp_0212)
Subsystem of Gut microbiome atlas model msp_0212, a genome-scale metabolic model of Dialister invisus (metagenomic species pangenome msp_0212). It holds 122 reactions.

Boundary reactions, boundary, both ways: Cl-; Cu2+; Mg; Ca2+; H2O; H2; Fe2+; fe3; L-Alanine; L-Arginine; L-Asparagine; L-Aspartate; L-Cysteine; L-Glutamate; L-Glutamine; L-Histidine; L-Isoleucine; L-Leucine; L-Lysine; L-Methionine; L-Phenylalanine; L-Threonine; L-Tryptophan; L-Tyrosine; L-Valine; Glycine; L-Proline; Mn2+; Co2+; Folate; H+; Zn2+; L-Serine.

Boundary reactions, boundary, closed by default: Sulfate; NH3; Nitrite; O2; H2S; Allantoin; BIOT; Cytidine; Cytosine; D-Alanine; Deoxyguanosine; Deoxyinosine; Deoxyuridine; Glycerol; GSH; Guanine; Homocysteine; L-Inositol; Maltose; Ornithine; PPi; XAN; 5'-Deoxyadenosine; Calomide; Cbl; Cys-Gly; Dulcose; Glycolaldehyde; Methanol; N-Acetyl-D-glucosamine; Putrescine; Spermidine; Thiamin; Oxidized glutathione; Adenine; Nicotinamide; D-Glutamate; N-Acetyl-D-mannosamine; Siroheme; Pimelate; Menaquinone 7; 2-Demethylmenaquinone 8; Menaquinone 8; Ubiquinone-8; ABEE; Neu5Ac; Nicotinamide ribonucleotide; 1,2-Diacyl-sn-glycerol dioctadecanoyl; L-Fucose; Amylose; H2O2; Sulfite; N2.

Boundary reactions, boundary, leaves the system: Biomass; D-Lactate; Ethanol; Formate; L-Lactate; CO2; Acetate; Succinate; (S,S)-2,3-Butanediol; Acetaldehyde; Acetoacetate; Formaldehyde; Fumarate; indol; Isovaleric acid.

Boundary reactions, boundary, enters the system: Phosphate; D-Glucose; Adenosine; AMP; Deoxyadenosine; Deoxycytidine; D-Ribose; Heme; HYXN; Inosine; LACT; Niacin; Pyridoxal; Riboflavin; Thyminose; Uracil; Uridine; PAN; D-Fructose; beta D-Galactose; Starch.